Pathway: Pantothenate and CoA biosynthesis - Microbulbifer sp. A4B17
KEGG pathway mii00770
Organism: Microbulbifer sp. A4B17 (Prokaryotes > Bacteria > other Gammaproteobacteria > Microbulbifer)
Derived from the reference map by orthology, which does not show that the pathway is active here.
Class: Metabolism > Metabolism of cofactors and vitamins

## Pantothenate biosynthesis, valine/L-aspartate => pantothenate (module M00119, complete in this genome)
Step 1: L-Valine <=> 3-Methyl-2-oxobutanoic acid. L-Valine + 2-Oxoglutarate <=> 3-Methyl-2-oxobutanoic acid + L-Glutamate (R01214, EC 2.6.1.42). Catalysed by branched-chain amino acid aminotransferase: BTJ40_03405, BTJ40_20025.
Step 2: 3-Methyl-2-oxobutanoic acid => 2-Dehydropantoate. 5,10-Methylenetetrahydrofolate + 3-Methyl-2-oxobutanoic acid + H2O <=> Tetrahydrofolate + 2-Dehydropantoate (R01226, EC 2.1.2.11). Catalysed by 3-methyl-2-oxobutanoate hydroxymethyltransferase: panB (BTJ40_17920).
Step 3: 2-Dehydropantoate <=> (R)-Pantoate. (R)-Pantoate + NADP+ <=> 2-Dehydropantoate + NADPH + H+ (R02472, EC 1.1.1.169). Catalysed by 2-dehydropantoate 2-reductase: BTJ40_10355.
Step 4: New starting compound: L-Aspartate => beta-Alanine. L-Aspartate <=> beta-Alanine + CO2 (R00489, EC 4.1.1.11). Catalysed by aspartate 1-decarboxylase: panD (BTJ40_01700).
Step 5: (R)-Pantoate + beta-Alanine => Pantothenate. ATP + (R)-Pantoate + beta-Alanine <=> AMP + Diphosphate + Pantothenate (R02473, EC 6.3.2.1). Catalysed by pantoate--beta-alanine ligase: BTJ40_01695.

## Coenzyme A biosynthesis, pantothenate => CoA (module M00120, complete in this genome)
Step 1: Pantothenate => D-4'-Phosphopantothenate. ATP + Pantothenate <=> ADP + D-4'-Phosphopantothenate (R03018, EC 2.7.1.33). Catalysed by type III pantothenate kinase: BTJ40_02580.
Step 2: D-4'-Phosphopantothenate => (R)-4'-Phosphopantothenoyl-L-cysteine. CTP + D-4'-Phosphopantothenate + L-Cysteine <=> CMP + Diphosphate + (R)-4'-Phosphopantothenoyl-L-cysteine (R04231, EC 6.3.2.5). Catalysed by phosphopantothenoylcysteine decarboxylase / phosphopantothenate---cysteine ligase: coaBC (BTJ40_21620).
Step 3: (R)-4'-Phosphopantothenoyl-L-cysteine => Pantetheine 4'-phosphate. (R)-4'-Phosphopantothenoyl-L-cysteine <=> Pantetheine 4'-phosphate + CO2 (R03269, EC 4.1.1.36). Catalysed by phosphopantothenoylcysteine decarboxylase / phosphopantothenate---cysteine ligase: coaBC.
Step 4: Pantetheine 4'-phosphate <=> Dephospho-CoA. ATP + Pantetheine 4'-phosphate <=> Diphosphate + Dephospho-CoA (R03035, EC 2.7.7.3). Catalysed by pantetheine-phosphate adenylyltransferase: BTJ40_21575.
Step 5: Dephospho-CoA => CoA. ATP + Dephospho-CoA <=> ADP + CoA (R00130, EC 2.7.1.24). Catalysed by dephospho-CoA kinase: BTJ40_16850.

## Further reactions
3-Aminopropanal => beta-Alanine. 3-Aminopropanal + NAD+ + H2O <=> beta-Alanine + NADH + H+ (R00904, EC 1.2.1.3). Catalysed by aldehyde dehydrogenase (NAD+): BTJ40_05500, BTJ40_07440, BTJ40_18610.
Pantetheine 4'-phosphate <=> Dephospho-CoA. Dephospho-CoA + H2O <=> Pantetheine 4'-phosphate + AMP (R03036, EC 3.6.1.9). Catalysed by nucleoside triphosphate diphosphatase: BTJ40_15405.
CoA + Apo-[acyl-carrier protein] => Acyl-carrier protein + Adenosine 3',5'-bisphosphate. CoA + Apo-[acyl-carrier protein] <=> Adenosine 3',5'-bisphosphate + Acyl-carrier protein (R01625, EC 2.7.8.7, 2.7.8.-). Catalysed by holo-[acyl-carrier protein] synthase: BTJ40_15425; enterobactin synthetase component D / holo-[acyl-carrier protein] synthase: BTJ40_08055; 4'-phosphopantetheinyl transferase: BTJ40_00375.
Acyl-carrier protein => Pantetheine 4'-phosphate + Apo-[acyl-carrier protein]. Acyl-carrier protein + H2O <=> Pantetheine 4'-phosphate + Apo-[acyl-carrier protein] (R01623, EC 3.1.4.14). Catalysed by acyl carrier protein phosphodiesterase: BTJ40_21485.
Pyruvate => (S)-2-Acetolactate. (S)-2-Acetolactate + CO2 <=> 2 Pyruvate (R00226, EC 2.2.1.6). Catalysed by acetolactate synthase I/II/III large subunit: BTJ40_03085, BTJ40_07445, BTJ40_10565, BTJ40_16245; acetolactate synthase I/III small subunit: BTJ40_03090.
(S)-2-Acetolactate => (R)-2,3-Dihydroxy-3-methylbutanoate. (R)-2,3-Dihydroxy-3-methylbutanoate + NADP+ <=> (S)-2-Acetolactate + NADPH + H+ (R04439, EC 1.1.1.86). Catalysed by ketol-acid reductoisomerase: BTJ40_03095.
(R)-2,3-Dihydroxy-3-methylbutanoate => 3-Methyl-2-oxobutanoic acid. (R)-2,3-Dihydroxy-3-methylbutanoate <=> 3-Methyl-2-oxobutanoic acid + H2O (R04441, EC 4.2.1.9). Catalysed by dihydroxy-acid dehydratase: BTJ40_20070.
3-Ureidopropionate => beta-Alanine. 3-Ureidopropionate + H2O <=> beta-Alanine + CO2 + Ammonia (R00905, EC 3.5.1.6). Catalysed by beta-ureidopropionase / N-carbamoyl-L-amino-acid hydrolase: BTJ40_03305.
Pantetheine => Pantetheine 4'-phosphate. ATP + Pantetheine <=> ADP + Pantetheine 4'-phosphate (R02971, EC 2.7.1.33). Catalysed by type III pantothenate kinase: BTJ40_02580.
N-((R)-Pantothenoyl)-L-cysteine => (R)-4'-Phosphopantothenoyl-L-cysteine. ATP + N-((R)-Pantothenoyl)-L-cysteine <=> ADP + (R)-4'-Phosphopantothenoyl-L-cysteine (R04391, EC 2.7.1.33). Catalysed by type III pantothenate kinase: BTJ40_02580.

## Modules complete in this genome
Valine/isoleucine biosynthesis, pyruvate => valine / 2-oxobutanoate => isoleucine (M00019)
Pantothenate biosynthesis, valine/L-aspartate => pantothenate (M00119)
Coenzyme A biosynthesis, pantothenate => CoA (M00120)
